One subsystem of 17_03182016 (cdanielmachado/kefir_paper), a genome-scale metabolic model of an organism or community that the file does not name: 22 reactions and 6 genes.
The model file names no subsystems; reactions are grouped by the subsystem or pathway that their identifiers have in BiGG, VMH, KEGG or MetaCyc, so a group may be only a fragment of its pathway.

reaction | equation | compartment | EC | gene rule | PMID
Fe-enterobactin transport via ABC system (periplasm) | ATP [cytosol] + Fe-enterobactin [periplasm] + H2O [cytosol] -> ADP [cytosol] + Fe-enterobactin [cytosol] + H+ [cytosol] + Phosphate [cytosol] | several | 3.6.3.34 | - | -
Fe-enterobactin reduction (Fe(III)-unloading) | FADH2 + 2 Fe-enterobactin -> 2 Enterochelin + FAD + 2 Fe2+ + 2 H+ | cytosol | - | - | -
Enterochelin transport (secretion periplasm) | Enterochelin [periplasm] + H+ [periplasm] -> Enterochelin [extracellular space] + H+ [cytosol] | several | - | - | -
Hydrogen sulfide oxidation | Hydrogen sulfide + 2 O2 -> 2 H+ + Sulfate | cytosol | - | none (spontaneous) | -
Mercury (Hg+2) ABC transporter (periplasm) | ATP [cytosol] + H2O [cytosol] + Mercury charged 2 [cytosol] -> ADP [cytosol] + H+ [cytosol] + Mercury charged 2 [periplasm] + Phosphate [cytosol] | several | - | PROKKA_02437 | -
Potassium ABC transporter (periplasm) | ATP [cytosol] + H2O [cytosol] + Potassium [periplasm] -> ADP [cytosol] + H+ [cytosol] + Potassium [cytosol] + Phosphate [cytosol] | several | 3.6.3.10, 3.6.3.12 | PROKKA_01393 | -
Potassium transport in via proton symport (periplasm) | H+ [periplasm] + Potassium [periplasm] -> H+ [cytosol] + Potassium [cytosol] | several | - | PROKKA_00622 | -
Ammonia reversible transport (periplasm) | Ammonium [periplasm] <-> Ammonium [cytosol] | several | - | none (spontaneous) | -
Nickle (Ni+2) ABC transporter (periplasm) | ATP [cytosol] + H2O [cytosol] + Nickel [cytosol] -> ADP [cytosol] + H+ [cytosol] + Nickel [periplasm] + Phosphate [cytosol] | several | 3.6.3.24 | PROKKA_02437 | -
O2 transport via diffusion (periplasm) | O2 [periplasm] <-> O2 [cytosol] | several | - | none (spontaneous) | -
Salmochelin S4 Fe III transport via ABC system periplasm | ATP [cytosol] + H2O [cytosol] + Salmochelin-S4-Fe-III [periplasm] -> ADP [cytosol] + H+ [cytosol] + Phosphate [cytosol] + Salmochelin-S4-Fe-III [cytosol] | several | - | - | -
Salmochelin S4 Fe III reduction Fe III unloading | FADH2 + 2 Salmochelin-S4-Fe-III -> FAD + 2 Fe2+ + 4 H+ + 2 Salmochelin-S4 | cytosol | - | - | -
Salmochelin S4 transport secretion periplasm | H+ [periplasm] + Salmochelin-S4 [periplasm] -> H+ [cytosol] + Salmochelin-S4 [extracellular space] | several | - | - | -
Thiosulfate transport via ABC system (periplasm) | ATP [cytosol] + H2O [cytosol] + Thiosulfate [periplasm] -> ADP [cytosol] + H+ [cytosol] + Phosphate [cytosol] + Thiosulfate [cytosol] | several | 3.6.3.25 | PROKKA_02147 | -
Cadmium (Cd+2) ABC transporter (periplasm) | ATP [cytosol] + Cadmium [cytosol] + H2O [cytosol] -> ADP [cytosol] + Cadmium [periplasm] + H+ [cytosol] + Phosphate [cytosol] | several | 3.6.3.3, 3.6.3.46 | PROKKA_02437 | -
Cadmium (+2) transport in via permease (no H+) | Cadmium [periplasm] -> Cadmium [cytosol] | several | - | - | -
Cobalt (Co+2) ABC transporter (periplasm) | ATP [cytosol] + Co2+ [cytosol] + H2O [cytosol] -> ADP [cytosol] + Co2+ [periplasm] + H+ [cytosol] + Phosphate [cytosol] | several | - | PROKKA_02437 | -
Cobalt transport in via permease (no H+) | Co2+ [periplasm] -> Co2+ [cytosol] | several | - | - | -
Copper (Cu+2) ABC transporter (periplasm) | ATP [cytosol] + Copper [cytosol] + H2O [cytosol] -> ADP [cytosol] + Copper [periplasm] + H+ [cytosol] + Phosphate [cytosol] | several | 3.6.3.4 | PROKKA_00845 or PROKKA_02437 | -
Copper transport in via permease (no H+) | Copper [periplasm] -> Copper [cytosol] | several | - | - | -
Zinc (Zn+2) ABC transporter, efflux (periplasm) | ATP [cytosol] + H2O [cytosol] + Zinc [cytosol] -> ADP [cytosol] + H+ [cytosol] + Phosphate [cytosol] + Zinc [periplasm] | several | 3.6.3.5 | PROKKA_01985 or PROKKA_02437 | -
Zinc transport in via permease (no H+) | Zinc [periplasm] -> Zinc [cytosol] | several | - | - | -

Subsystem: Inorganic Ion Transport and Metabolism